One subsystem of 1406431.0 (lanl/friendlyNets), a genome-scale metabolic model of Massilia sp. WF1: 16 reactions and 20 genes.
The model file names no subsystems; reactions are grouped by the subsystem or pathway that their identifiers have in BiGG, VMH, KEGG or MetaCyc, so a group may be only a fragment of its pathway.

1. N-acetylmuramate 6-phosphate hydro-lyase (N-acetyl-D-glucosamine 6-phosphate forming), EC 4.2.1.126
   H2O + MurNAc 6-phosphate ⇌ D-Lactate + H+ + N-Acetyl-D-glucosamine 6-phosphate  (cytosol)
   Genes: WP_052234077.1

2. N-Acetyl-D-glucosamine-6-phosphate amidohydrolase, EC 3.5.1.25
   N-Acetyl-D-glucosamine 6-phosphate + H2O ⇌ Acetate + D-Glucosamine phosphate  (cytosol)
   Genes: WP_047825646.1

3. D-glucosamine-6-phosphate aminohydrolase (ketol isomerizing), EC 3.5.99.6
   H2O + D-Glucosamine phosphate → NH3 + D-fructose-6-phosphate  (cytosol)
   Genes: WP_197416468.1

4. D-Glucosamine 1-phosphate 1,6-phosphomutase, EC 5.4.2.10
   D-Glucosamine1-phosphate ⇌ D-Glucosamine phosphate  (cytosol)
   Genes: WP_047822223.1

5. UDP-N-acetylmuramate:NADP+ oxidoreductase, EC 1.1.1.158, 1.3.1.98
   NADP + UDP-MurNAc ⇌ UDP-N-acetylglucosamine enolpyruvate + NADPH + H+  (cytosol)
   Genes: WP_047823082.1

6. chitobiose N-acetylglucosaminohydrolase, EC 3.2.1.52
   Chitobiose + H2O → 2 N-Acetyl-D-glucosamine  (cytosol)
   Genes: WP_047825645.1 or WP_229411097.1

7. rxn07473, EC 1.1.1.305
   NAD + UDPglucuronate → NADH + CO2 + UDP-L-Ara4O  (cytosol)
   Genes: WP_052234417.1 or WP_052234281.1 or WP_047823900.1

8. rxn07474, EC 2.6.1.87, 2.6.1.92
   UDP-L-Ara4O + L-Glutamate ⇌ UDP-L-Ara4N + 2-Oxoglutarate  (cytosol)
   Genes: WP_109370534.1 or WP_047823904.1

9. rxn07475, EC 2.1.2.13
   10-Formyltetrahydrofolate + UDP-L-Ara4N ⇌ UDP-L-Ara4FN + H+ + Tetrahydrofolate  (cytosol)
   Genes: WP_047823902.1

10. Acetyl-CoA:D-glucosamine-1-phosphate N-acetyltransferase, EC 2.3.1.157
   D-Glucosamine1-phosphate + Acetyl-CoA → N-Acetyl-D-glucosamine1-phosphate + CoA + H+  (cytosol)
   Genes: WP_047826174.1 and WP_047826174.1

11. UTP:N-acetyl-alpha-D-glucosamine-1-phosphate uridylyltransferase, EC 2.7.7.23
   UTP + N-Acetyl-D-glucosamine1-phosphate → PPi + UDP-N-acetylglucosamine  (cytosol)
   Genes: WP_047826174.1 and WP_047826174.1

12. UDP-N-acetyl-D-glucosamine 2-epimerase, EC 3.2.1.183, 5.1.3.14
   H2O + UDP-N-acetylglucosamine → N-Acetyl-D-mannosamine + UDP  (cytosol)
   Genes: WP_047823249.1

13. UDP-N-acetyl-D-glucosamine 4-epimerase, EC 5.1.3.2, 5.1.3.7
   UDP-N-acetylglucosamine ⇌ UDP-N-acetyl-D-galactosamine  (cytosol)
   Genes: WP_052234273.1

14. UDP-N-acetyl-D-glucosamine 2-epimerase, EC 5.1.3.14
   UDP-N-acetylglucosamine ⇌ UDP-N-acetyl-D-mannosamine  (cytosol)
   Genes: WP_047823249.1

15. Phosphoenolpyruvate:UDP-N-acetyl-D-glucosamine 1-carboxyvinyl-transferase, EC 2.5.1.7
   UDP-N-acetylglucosamine + Phosphoenolpyruvate → Phosphate + UDP-N-acetylglucosamine enolpyruvate  (cytosol)
   Genes: WP_047821322.1

16. UDP-N-acetyl-D-glucosamine:NAD+ 6-oxidoreductase, EC 1.1.1.136
   H2O + 2 NAD + UDP-N-acetylglucosamine ⇌ UDP-N-acetyl-D-glucosaminouronate + 2 NADH + 3 H+  (cytosol)
   Genes: WP_052234274.1 or WP_047822254.1 or WP_047825615.1

Subsystem: Amino sugar and nucleotide sugar metabolism